# Glycolysis / Gluconeogenesis - Alteromonas mediterranea U7
KEGG pathway amae00010
Organism: Alteromonas mediterranea U7 (Prokaryotes > Bacteria > other Gammaproteobacteria > Alteromonas)
Derived from the reference map by orthology, which does not show that the pathway is active here.
Class: Metabolism > Carbohydrate metabolism

Glycolysis (Embden-Meyerhof pathway), glucose => pyruvate (module M00001, complete in this genome):
Step 1: alpha-D-Glucose => alpha-D-Glucose 6-phosphate. ATP + alpha-D-Glucose <=> ADP + alpha-D-Glucose 6-phosphate (R01786, EC 2.7.1.2). Catalysed by glucokinase: I876_11850.
Step 2: alpha-D-Glucose 6-phosphate <=> D-Fructose 6-phosphate (R13199, EC 5.3.1.9). Catalysed by glucose-6-phosphate isomerase: pgi (I876_14990).
Step 3: D-Fructose 6-phosphate => D-Fructose 1,6-bisphosphate. ATP + D-Fructose 6-phosphate <=> ADP + D-Fructose 1,6-bisphosphate (R00756, EC 2.7.1.11). Catalysed by 6-phosphofructokinase 1: I876_09730.
Step 4: D-Fructose 1,6-bisphosphate <=> Glycerone phosphate + D-Glyceraldehyde 3-phosphate (R01068, EC 4.1.2.13). Catalysed by fructose-bisphosphate aldolase, class I: I876_04185.
Step 5: Glycerone phosphate <=> D-Glyceraldehyde 3-phosphate. D-Glyceraldehyde 3-phosphate <=> Glycerone phosphate (R01015, EC 5.3.1.1). Catalysed by triosephosphate isomerase (TIM): I876_09020.
Step 6: D-Glyceraldehyde 3-phosphate <=> 3-Phospho-D-glyceroyl phosphate. D-Glyceraldehyde 3-phosphate + Orthophosphate + NAD+ <=> 3-Phospho-D-glyceroyl phosphate + NADH + H+ (R01061, EC 1.2.1.12). Catalysed by glyceraldehyde 3-phosphate dehydrogenase (phosphorylating): I876_11800, I876_11835.
Step 7: 3-Phospho-D-glyceroyl phosphate <=> 3-Phospho-D-glycerate. ATP + 3-Phospho-D-glycerate <=> ADP + 3-Phospho-D-glyceroyl phosphate (R01512, EC 2.7.2.3). Catalysed by phosphoglycerate kinase: pgk (I876_04180).
Step 8: 3-Phospho-D-glycerate <=> 2-Phospho-D-glycerate. 2-Phospho-D-glycerate <=> 3-Phospho-D-glycerate (R01518, EC 5.4.2.11). Catalysed by 2,3-bisphosphoglycerate-dependent phosphoglycerate mutase: I876_02130.
Step 9: 2-Phospho-D-glycerate <=> Phosphoenolpyruvate. 2-Phospho-D-glycerate <=> Phosphoenolpyruvate + H2O (R00658, EC 4.2.1.11). Catalysed by enolase 1/2/3: eno (I876_04555).
Step 10: Phosphoenolpyruvate => Pyruvate. ATP + Pyruvate <=> ADP + Phosphoenolpyruvate (R00200, EC 2.7.1.40). Catalysed by pyruvate kinase: I876_11875.

Gluconeogenesis, oxaloacetate => fructose-6P (module M00003, complete in this genome):
Step 1: Oxaloacetate => Phosphoenolpyruvate. ATP + Oxaloacetate <=> ADP + Phosphoenolpyruvate + CO2 (R00341, EC 4.1.1.49). Catalysed by phosphoenolpyruvate carboxykinase (ATP): I876_18850.
Step 2: Phosphoenolpyruvate <=> 2-Phospho-D-glycerate. Reaction R00658 (eno), as in step 9 of module M00001.
Step 3: 2-Phospho-D-glycerate <=> 3-Phospho-D-glycerate. Reaction R01518 (I876_02130), as in step 8 of module M00001.
Step 4: 3-Phospho-D-glycerate <=> 3-Phospho-D-glyceroyl phosphate. Reaction R01512 (pgk), as in step 7 of module M00001.
Step 5: 3-Phospho-D-glyceroyl phosphate <=> D-Glyceraldehyde 3-phosphate. Reaction R01061 (I876_11800, I876_11835), as in step 6 of module M00001.
Step 6: D-Glyceraldehyde 3-phosphate <=> Glycerone phosphate. Reaction R01015 (I876_09020), as in step 5 of module M00001.
Step 7: Glycerone phosphate + D-Glyceraldehyde 3-phosphate <=> D-Fructose 1,6-bisphosphate. Reaction R01068 (I876_04185), as in step 4 of module M00001.
Step 8: D-Fructose 1,6-bisphosphate => D-Fructose 6-phosphate. D-Fructose 1,6-bisphosphate + H2O <=> D-Fructose 6-phosphate + Orthophosphate (R00762, EC 3.1.3.11). Catalysed by fructose-1,6-bisphosphatase I: I876_00960.

Pyruvate oxidation, pyruvate => acetyl-CoA (module M00307, complete in this genome):
Step 1: Pyruvate + Thiamin diphosphate => 2-(alpha-Hydroxyethyl)thiamine diphosphate. Pyruvate + Thiamin diphosphate <=> 2-(alpha-Hydroxyethyl)thiamine diphosphate + CO2 (R00014, EC 1.2.4.1). Catalysed by pyruvate dehydrogenase E1 component: aceE (I876_14585).
Step 2: 2-(alpha-Hydroxyethyl)thiamine diphosphate + Enzyme N6-(lipoyl)lysine <=> [Dihydrolipoyllysine-residue acetyltransferase] S-acetyldihydrolipoyllysine + Thiamin diphosphate (R03270, EC 1.2.4.1). Catalysed by pyruvate dehydrogenase E1 component: aceE.
Step 3: [Dihydrolipoyllysine-residue acetyltransferase] S-acetyldihydrolipoyllysine <=> Acetyl-CoA + Enzyme N6-(dihydrolipoyl)lysine. Acetyl-CoA + Enzyme N6-(dihydrolipoyl)lysine <=> CoA + [Dihydrolipoyllysine-residue acetyltransferase] S-acetyldihydrolipoyllysine (R02569, EC 2.3.1.12). Catalysed by pyruvate dehydrogenase E2 component (dihydrolipoyllysine-residue acetyltransferase): I876_14580.
  Alternative to steps 1-3: Pyruvate => Acetyl-CoA. Pyruvate + CoA + NAD+ <=> Acetyl-CoA + CO2 + NADH + H+ (R00209, EC 1.2.1.104). Catalysed by pyruvate dehydrogenase E1 component: aceE; dihydrolipoyl dehydrogenase: I876_14575; pyruvate dehydrogenase E2 component (dihydrolipoyllysine-residue acetyltransferase): I876_14580.
Step 4: Enzyme N6-(dihydrolipoyl)lysine <=> Enzyme N6-(lipoyl)lysine. Enzyme N6-(dihydrolipoyl)lysine + NAD+ <=> Enzyme N6-(lipoyl)lysine + NADH + H+ (R07618, EC 1.8.1.4). Catalysed by dihydrolipoyl dehydrogenase: I876_14575.

Further reactions:
  alpha-D-Glucose <=> beta-D-Glucose (R01602, EC 5.1.3.3). Catalysed by aldose 1-epimerase: I876_01010.
  beta-D-Glucose => beta-D-Glucose 6-phosphate. ATP + beta-D-Glucose <=> ADP + beta-D-Glucose 6-phosphate (R01600, EC 2.7.1.2). Catalysed by glucokinase: I876_11850.
  alpha-D-Glucose 6-phosphate <=> beta-D-Glucose 6-phosphate (R02739, EC 5.1.3.15, 5.3.1.9). Catalysed by glucose-6-phosphate 1-epimerase: I876_11840; glucose-6-phosphate isomerase: pgi.
  alpha-D-Glucose 6-phosphate <=> beta-D-Fructose 6-phosphate (R02740, EC 5.3.1.9). Catalysed by glucose-6-phosphate isomerase: pgi.
  Pyruvate <=> Phosphoenolpyruvate. ATP + Pyruvate + H2O <=> AMP + Phosphoenolpyruvate + Orthophosphate (R00199, EC 2.7.9.2). Catalysed by pyruvate, water dikinase: I876_08750.
  Acetate => Acetyl-CoA. ATP + Acetate + CoA <=> AMP + Diphosphate + Acetyl-CoA (R00235, EC 6.2.1.1). Catalysed by acetyl-CoA synthetase: I876_16860.
  Acetaldehyde <=> Acetate. Acetaldehyde + NAD+ + H2O <=> Acetate + NADH + H+ (R00710, EC 1.2.1.3). Catalysed by aldehyde dehydrogenase (NAD+): I876_02825.
  Acetaldehyde <=> Acetate. Acetaldehyde + NADP+ + H2O <=> Acetate + NADPH + H+ (R00711, EC 1.2.1.-). Catalysed by aldehyde dehydrogenase: I876_15965.
  Ethanol <=> Acetaldehyde. Ethanol + NADP+ <=> Acetaldehyde + NADPH + H+ (R00746, EC 1.1.1.2). Catalysed by alcohol/geraniol dehydrogenase (NADP+): I876_07210.
  Ethanol <=> Acetaldehyde. Ethanol + NAD+ <=> Acetaldehyde + NADH + H+ (R00754, EC 1.1.1.1). Catalysed by S-(hydroxymethyl)glutathione dehydrogenase / alcohol dehydrogenase: I876_15030.
  D-Glucose 1-phosphate <=> alpha-D-Glucose 6-phosphate (R00959, EC 5.4.2.2). Catalysed by phosphoglucomutase: I876_07340.
  D-Glucose => alpha-D-Glucose 6-phosphate. Protein N(pi)-phospho-L-histidine + D-Glucose <=> Protein histidine + alpha-D-Glucose 6-phosphate (R02738, EC 2.7.1.199). Catalysed by sugar PTS system EIIA component: I876_07400.
  Salicin => Salicin 6-phosphate. Protein N(pi)-phospho-L-histidine + Salicin <=> Protein histidine + Salicin 6-phosphate (R04394, EC 2.7.1.-). Catalysed by sugar PTS system EIIA component: I876_07400.
  Arbutin => Arbutin 6-phosphate. Protein N(pi)-phospho-L-histidine + Arbutin <=> Protein histidine + Arbutin 6-phosphate (R05132, EC 2.7.1.-). Catalysed by sugar PTS system EIIA component: I876_07400.
  Ethanol <=> Acetaldehyde. Ethanol + 2 Ferricytochrome c <=> 2 Ferrocytochrome c + Acetaldehyde + 2 H+ (R05198, EC 1.1.2.8). Catalysed by alcohol dehydrogenase (cytochrome c): I876_15870.

Modules complete in this genome:
  Glycolysis, core module involving three-carbon compounds (M00002)
  Gluconeogenesis, oxaloacetate => fructose-6P (M00003)
  Glycolysis (Embden-Meyerhof pathway), glucose => pyruvate (M00001)
  Pyruvate oxidation, pyruvate => acetyl-CoA (M00307)
